Biotin metabolism in Rhodomicrobium vannielii (strain ATCC 17100 / ATH 3.1.1 / DSM 162 / LMG 4299)
Subsystem of Path2Models BMID000000140294, a genome-scale metabolic model of Rhodomicrobium vannielii (strain ATCC 17100 / ATH 3.1.1 / DSM 162 / LMG 4299). It holds 17 reactions and 19 genes.
The model assigns no subsystems; reactions are grouped by the KEGG pathway of their KEGG reaction, so a group may be only a fragment of its pathway. Arrows are two-way because the pipeline did not curate directions.

1. Biotinyl-5'-AMP:apo-[carboxylase] ligase (AMP-forming) (MNXR48741_i), EC 6.3.4.10, 6.3.4.11, 6.3.4.15, 6.3.4.9
   H(+) + AMP + Holo-[carboxylase] <-> biotinyl-5'-AMP + Apo-[carboxylase]  (intracellular)
   Genes: Rvan_3648
   KEGG R05145

2. biotin:CoA ligase (AMP-forming) (MNXR934_i), EC 6.2.1.11, 6.3.4.10, 6.3.4.11, 6.3.4.15, 6.3.4.9
   H(+) + ATP + biotin <-> diphosphate(3-) + biotinyl-5'-AMP  (intracellular)
   Genes: Rvan_3648
   KEGG R01074

3. 6-Carboxyhyxanoate:CoA ligase (AMP-forming) (MNXR1141_i), EC 6.2.1.14
   diphosphate(3-) + AMP + pimeloyl-CoA(5-) <-> CoA + pimelate(2-) + ATP  (intracellular)
   Genes: MetaCyc_GHZT_3508_MONOMER
   KEGG R03209

4. 7,8-Diaminononanoate:carbon-dioxide cyclo-ligase (MNXR1455_i), EC 6.3.3.3
   3 H(+) + dethiobiotin(1-) + ADP + phosphate <-> 7,8-diaminononanoate cation + CO(2) + ATP  (intracellular)
   Genes: Rvan_1118 or MetaCyc_GHZT_1132_MONOMER
   KEGG R03182

5. 6-Carboxyhexanoyl-CoA:L-alanine C-carboxyhexanoyltransferase (decarboxylating) (MNXR733_i), EC 2.3.1.47
   H(+) + L-alanine zwitterion + pimeloyl-CoA(5-) <-> 8-amino-7-oxononanoic acid zwitterion + CoA + CO(2)  (intracellular)
   Genes: Rvan_3461 or MetaCyc_GHZT_612_MONOMER or MetaCyc_GHZT_3508_MONOMER
   KEGG R03210

6. S-Adenosyl-L-methionine:8-amino-7-oxononanoate aminotransferase (MNXR700_i), EC 2.6.1.62
   8-amino-7-oxononanoic acid zwitterion + S-adenosyl-L-methionine <-> 7,8-diaminononanoate cation + S-adenosyl-4-methylthio-2-oxobutanoate  (intracellular)
   Genes: Rvan_2867 or MetaCyc_GHZT_2909_MONOMER
   KEGG R03231

7. RXN-11484.c (MNXR61376_i), EC 2.3.1.47
   8-amino-7-oxononanoic acid zwitterion + CO(2) + holo-[acyl-carrier protein] <-> Pimelyl-[acyl-carrier protein] + L-alanine zwitterion  (intracellular)
   Genes: Rvan_3461
   KEGG R10124

8. glutaryl-[acp]-methyl-ester:malonyl-[acyl-carrier protein] C-acyltransferase (decarboxylating) (MNXR61371_i), EC 2.3.1.179, 2.3.1.41
   CO(2) + holo-[acyl-carrier protein] + 3-Ketopimeloyl-[acp] methyl ester <-> carboxyacetyl-[acyl-carrier protein] + Glutaryl-[acp] methyl ester  (intracellular)
   Genes: Rvan_2598 or Rvan_0934
   KEGG R10119

9. glutaryl-[acp]-methyl-ester:NADP+ oxidoreductase (MNXR61370_i), EC 1.3.1.10
   H(+) + NADPH + Enoylglutaryl-[acp] methyl ester <-> NADP(+) + Glutaryl-[acp] methyl ester  (intracellular)
   Genes: Rvan_0455 or Rvan_1561 or Rvan_2597
   KEGG R10118

10. 3-hydroxyglutaryl-[acp]-methyl-ester:NADP+ oxidoreductase (MNXR61368_i), EC 1.1.1.100
   H(+) + NADPH + 3-Ketoglutaryl-[acp] methyl ester <-> NADP(+) + 3-Hydroxyglutaryl-[acp] methyl ester  (intracellular)
   Genes: Rvan_0041 or Rvan_0936 or Rvan_2624
   KEGG R10116

11. 3-hydroxyglutaryl-[acp]-methyl-ester hydro-lyase (MNXR61369_i), EC 4.2.1.59
   H2O + Enoylglutaryl-[acp] methyl ester <-> 3-Hydroxyglutaryl-[acp] methyl ester  (intracellular)
   Genes: Rvan_2005
   KEGG R10117

12. 3-hydroxypimeloyl-[acp]-methyl-ester:NADP+ oxidoreductase (MNXR61372_i), EC 1.1.1.100
   H(+) + NADPH + 3-Ketopimeloyl-[acp] methyl ester <-> NADP(+) + 3-Hydroxypimeloyl-[acp] methyl ester  (intracellular)
   Genes: Rvan_0041 or Rvan_0936 or Rvan_2624
   KEGG R10120

13. 3-hydroxypimeloyl-[acp]-methyl-ester hydro-lyase (MNXR61373_i), EC 4.2.1.59
   H2O + Enoylpimeloyl-[acp] methyl ester <-> 3-Hydroxypimeloyl-[acp] methyl ester  (intracellular)
   Genes: Rvan_2005
   KEGG R10121

14. pimelyl-[acyl-carrier protein]-methyl-ester:NADP+ oxidoreductase (MNXR61374_i), EC 1.3.1.10
   H(+) + NADPH + Enoylpimeloyl-[acp] methyl ester <-> Pimelyl-[acyl-carrier protein] methyl ester + NADP(+)  (intracellular)
   Genes: Rvan_0455 or Rvan_1561 or Rvan_2597
   KEGG R10122

15. S-adenosyl-L-methionine:malonyl-CoA O-methyltransferase (MNXR61181_i), EC 2.1.1.197
   H(+) + S-adenosyl-L-homocysteine + Malonyl-[acp] methyl ester <-> S-adenosyl-L-methionine + carboxyacetyl-[acyl-carrier protein]  (intracellular)
   Genes: Rvan_1610
   KEGG R09543

16. dethiobiotin:sulfur sulfurtransferase (MNXR59220_i), EC 2.8.1.6
   2 H(+) + dethiobiotin(1-) + 2 S-adenosyl-L-methionine + 2 e(-) + a sulfur acceptor <-> biotin + 2 5'-deoxyadenosine + 2 L-methionine zwitterion  (intracellular)
   Genes: Rvan_3462
   KEGG R01078

17. malonyl-[acyl-carrier protein]-methyl-ester:malonyl-[acyl-carrier protein] C-acyltransferase (MNXR61367_i), EC 2.3.1.179, 2.3.1.41
   CO(2) + holo-[acyl-carrier protein] + 3-Ketoglutaryl-[acp] methyl ester <-> carboxyacetyl-[acyl-carrier protein] + Malonyl-[acp] methyl ester  (intracellular)
   Genes: Rvan_2598 or Rvan_0934
   KEGG R10115